CA (cumbof/muODE): reductive monocarboxylic acid cycle
Organism: an organism or community that the file does not name
3 reactions and 1 gene.

1. propanoyl-CoA:formate C-propanoyltransferase (rxn04794_c0), EC 2.3.1.-, 2.3.1.54
   CoA + 2-Oxobutyrate => Formate + Propionyl-CoA  (cytosol)
   Genes: AAVN02000003_1_48

2. Acetyl-CoA:formate C-acetyltransferase (rxn00157_c0), EC 2.3.1.54
   Pyruvate + CoA => Acetyl-CoA + Formate  (cytosol)
   Genes: AAVN02000003_1_48

3. pyruvate ferredoxin oxidoreductase (rxn05938_c0), EC 1.2.7.1
   H+ + CO2 + Acetyl-CoA + 2 Reducedferredoxin <=> Pyruvate + CoA + 2 Oxidizedferredoxin  (cytosol)